Lactobacillus plantarum strain RI-513 (Tjmoutinho/Lactobacillus): Primary bile acid biosynthesis
Organism: Lactiplantibacillus plantarum
6 reactions and 5 genes.
The model file names no subsystems; reactions are grouped by the subsystem or pathway that their identifiers have in BiGG, VMH, KEGG or MetaCyc, so a group may be only a fragment of its pathway.

1. chenodeoxycholoyltaurine amidohydrolase, EC 3.5.1.24, 3.5.1.74
   H2O + Taurochenodeoxycholate <=> Taurine + Chenodiol  (cytosol)
   Genes: 1590_._382_._peg_._1892

2. Taurocholate amidohydrolase, EC 3.5.1.24
   H2O + Taurocholate <=> Taurine + Cholate  (cytosol)
   Genes: 1590_._382_._peg_._1892

3. Glycocholate amidohydrolase, EC 3.5.1.24
   H2O + Glycocholate <=> Glycine + Cholate  (cytosol)
   Genes: 1590_._382_._peg_._1892

4. Glycochenodeoxycholate amidohydrolase, EC 3.5.1.24
   H2O + Glycochenodeoxycholate <=> Glycine + Chenodiol  (cytosol)
   Genes: 1590_._382_._peg_._1892

5. 3alpha,7alpha,12alpha-trihydroxy-5beta-cholanoyl-CoA:propanoyl-CoA C-acyltransferase, EC 2.3.1.176
   Propionyl-CoA + Choloyl-CoA <=> CoA + 3alpha,7alpha,12alpha-Trihydroxy-5beta-24-oxocholestanoyl-CoA  (cytosol)
   Genes: 1590_._382_._peg_._1104 or 1590_._382_._peg_._1409 or 1590_._382_._peg_._1486 or 1590_._382_._peg_._234

6. Propanoyl-CoA:acetyl-CoA C-acyltransferase, EC 2.3.1.176
   Propionyl-CoA + Chenodeoxycholoyl-CoA <=> CoA + 3alpha,7alpha-Dihydroxy-5beta-24-oxocholestanoyl-CoA  (cytosol)
   Genes: 1590_._382_._peg_._1104 or 1590_._382_._peg_._1409 or 1590_._382_._peg_._1486 or 1590_._382_._peg_._234

Genes: 1590_._382_._peg_._1892, 1590_._382_._peg_._1104, 1590_._382_._peg_._1409, 1590_._382_._peg_._1486, 1590_._382_._peg_._234